Pentose and glucuronate interconversions in Ligilactobacillus aviarius
Subsystem of Lactobacillus aviarius strain UMNLAv7 (Tjmoutinho/Lactobacillus), a genome-scale metabolic model of Ligilactobacillus aviarius. It holds 5 reactions and 5 genes.
The model file names no subsystems; reactions are grouped by the subsystem or pathway that their identifiers have in BiGG, VMH, KEGG or MetaCyc, so a group may be only a fragment of its pathway.

1. L-Arabinose aldose-ketose-isomerase, EC 5.3.1.4
   L-Arabinose <-> L-Ribulose  (cytosol)
   Genes: 1606__SBML_DOT8SBML_DOT__peg_._712

2. D-xylose aldose-ketose-isomerase, EC 5.3.1.5
   Xylose <-> D-Lyxulose  (cytosol)
   Genes: 1606__SBML_DOT8SBML_DOT__peg_._1231

3. UTP:alpha-D-glucose-1-phosphate uridylyltransferase, EC 2.7.7.9
   UTP + Glucose-1-phosphate <-> PPi + UDP-glucose  (cytosol)
   Genes: 1606__SBML_DOT8SBML_DOT__peg_._1125

4. L-ribulose-5-phosphate 3-epimerase, EC 5.-.-.-, 5.1.3.1, 5.1.3.22
   L-ribulose-5-phosphate <-> L-Xylulose 5-phosphate  (cytosol)
   Genes: 1606__SBML_DOT8SBML_DOT__peg_._638

5. L-xylulose 1-phosphate glycolaldehyde-lyase (glycerone-phosphate-forming), EC 4.1.2.19
   L-Xylulose 1-phosphate <-> Glycerone-phosphate + Glycolaldehyde  (cytosol)
   Genes: 1606__SBML_DOT8SBML_DOT__peg_._616

Genes: 1606__SBML_DOT8SBML_DOT__peg_._712, 1606__SBML_DOT8SBML_DOT__peg_._1231, 1606__SBML_DOT8SBML_DOT__peg_._1125, 1606__SBML_DOT8SBML_DOT__peg_._638, 1606__SBML_DOT8SBML_DOT__peg_._616